One subsystem of Gut microbiome atlas model msp_0856, a genome-scale metabolic model of [Clostridium] sp. 28 17 & CAG:470 (metagenomic species pangenome msp_0856): 3 reactions.
The model file names no subsystems; reactions are grouped by the subsystem or pathway that their identifiers have in BiGG, VMH, KEGG or MetaCyc, so a group may be only a fragment of its pathway.

1. Acetyl-CoA:orthophosphate acetyltransferase, EC 2.3.1.8
   Phosphate + Acetyl-CoA + H+ <=> CoA + Acetylphosphate  (cytosol)

2. ATP:acetate phosphotransferase, EC 2.7.2.1, 2.7.2.15
   ADP + Acetylphosphate => ATP + Acetate + H+  (cytosol)

3. rxn01758
   H2O + NAD + 3-Sulfinoalanine => NADH + H+ + L-Cysteate  (cytosol)

Subsystem: Taurine and hypotaurine metabolism